# De Novo Triacylglycerol Biosynthesis TG(i-20:0/a-17:0/i-15:0) (SMP0040293, PW041197)

Organism: Homo sapiens
Category: Metabolic

## Description
A triglyceride (TG, triacylglycerol, TAG, or triacylglyceride) is an ester derived from glycerol and three fatty acids. Triglycerides are the main constituents of body fat in humans and other animals, as well as vegetable fat. They are also present in the blood to enable the bidirectional transference of adipose fat and blood glucose from the liver, and are a major component of human skin oils. (Wikipedia) De novo biosynthesis of triglycerides is also known as the phosphatidic acid pathway, and it is mainly associated with the liver and adipose tissue. All membrane-localized enzymes are coloured dark green in the image. First, dihydroxyacetone phosphate (or glycerone phosphate) from glycolysis is used by the cytosolic enzyme glycerol-3-phosphate dehydrogenase [NAD(+)] to synthesize sn-glycerol 3-phosphate. Second, the mitochondrial outer membrane enzyme glycerol-3-phosphate acyltransferase esterifies an acyl-group to the sn-1 position of sn-glycerol 3-phosphate to form 1-acyl-sn-glycerol 3-phosphate (lysophosphatidic acid or LPA). The next three steps are localized to the endoplasmic reticulum membrane. The enzyme 1-acyl-sn-glycerol-3-phosphate acyltransferase converts LPA into phosphatidic acid (1,2-diacyl-sn-glycerol 3-phosphate) by esterifying an acyl-group to the sn-2 position of the glycerol backbone. Next, magnesium-dependent phosphatidate phosphatase catalyzes the conversion of phosphatidic acid into diacylglycerol. Last, the enzyme diacylglycerol O-acyltransferase synthesizes triacylglycerol from diacylglycerol and a fatty acyl-CoA.

## Steps
1. NADH + Dihydroxyacetone phosphate + Hydrogen Ion => NAD + Glycerol 3-phosphate; enzyme: Glycerol-3-phosphate dehydrogenase [NAD(+)], cytoplasmic (GPD1)
2. Isoeicosanoyl-CoA + Glycerol 3-phosphate => Coenzyme A + LPA(i-20:0/0:0); enzyme: Glycerol-3-phosphate acyltransferase 1, mitochondrial (GPAM)
3. Anteisoheptadecanoyl-CoA + LPA(i-20:0/0:0) => Coenzyme A + PA(i-20:0/a-17:0); enzyme: 1-acyl-sn-glycerol-3-phosphate acyltransferase alpha (AGPAT1)
4. Water + PA(i-20:0/a-17:0) => DG(i-20:0/a-17:0/0:0) + Phosphate; enzyme: Phosphatidate phosphatase LPIN1 (LPIN1)
5. DG(i-20:0/a-17:0/0:0) + Isopentadecanoyl-CoA => Coenzyme A + TG(i-20:0/a-17:0/i-15:0); enzyme: Diacylglycerol O-acyltransferase 1 (DGAT1)

## Linked pathways
Glycolysis via Dihydroxyacetone phosphate

## Proteins
Glycerol-3-phosphate acyltransferase 1, mitochondrial (GPAM, Q9HCL2); Glycerol-3-phosphate dehydrogenase [NAD(+)], cytoplasmic (GPD1, P21695); 1-acyl-sn-glycerol-3-phosphate acyltransferase alpha (AGPAT1, Q99943); Diacylglycerol O-acyltransferase 1 (DGAT1, O75907); Phosphatidate phosphatase LPIN1 (LPIN1, Q14693)

## Metabolites
Anteisoheptadecanoyl-CoA; Coenzyme A; DG(i-20:0/a-17:0/0:0); Dihydroxyacetone phosphate; Glycerol 3-phosphate; Hydrogen Ion; Isoeicosanoyl-CoA; Isopentadecanoyl-CoA; LPA(i-20:0/0:0); NAD; NADH; PA(i-20:0/a-17:0); Phosphate; TG(i-20:0/a-17:0/i-15:0); Water

## References
PMID 18238778, PMID 21873652, PMID 16214399, PMID 8944226, PMID 24549054, PMID 7772607, PMID 14702039, PMID 17974005